Cardiolipin Biosynthesis CL(20:5(5Z,8Z,11Z,14Z,17Z)/18:4(6Z,9Z,12Z,15Z)/14:0/22:5(7Z,10Z,13Z,16Z,19Z)) (SMP0707847)

Organism: Rattus norvegicus
Category: Metabolite Pathway / Metabolic

Description:
Cardiolipin (CL) is an important component of the inner mitochondrial membrane where it constitutes about 20% of the total lipid composition. It is essential for the optimal function of numerous enzymes that are involved in mitochondrial energy metabolism (Wikipedia). Cardiolipin biosynthesis occurs mainly in the mitochondria, but there also exists an alternative synthesis route for CDP-diacylglycerol that takes place in the endoplasmic reticulum. This second route may supplement this pathway. All membrane-localized enzymes are coloured dark green in the image. First, dihydroxyacetone phosphate (or glycerone phosphate) from glycolysis is used by the cytosolic enzyme glycerol-3-phosphate dehydrogenase [NAD(+)] to synthesize sn-glycerol 3-phosphate. Second, the mitochondrial outer membrane enzyme glycerol-3-phosphate acyltransferase esterifies an acyl-group to the sn-1 position of sn-glycerol 3-phosphate to form 1-acyl-sn-glycerol 3-phosphate (lysophosphatidic acid or LPA). Third, the enzyme 1-acyl-sn-glycerol-3-phosphate acyltransferase converts LPA into phosphatidic acid (PA or 1,2-diacyl-sn-glycerol 3-phosphate) by esterifying an acyl-group to the sn-2 position of the glycerol backbone. PA is then transferred to the inner mitochondrial membrane to continue cardiolipin synthesis. Fourth, magnesium-dependent phosphatidate cytidylyltransferase catalyzes the conversion of PA into CDP-diacylglycerol. Fifth, CDP-diacylglycerol--glycerol-3-phosphate 3-phosphatidyltransferase synthesizes phosphatidylglycerophosphate (PGP). Sixth, phosphatidylglycerophosphatase and protein-tyrosine phosphatase dephosphorylates PGP to form phosphatidylglycerol (PG). Last, cardiolipin synthase catalyzes the synthesis of cardiolipin by transferring a phosphatidyl group from a second CDP-diacylglycerol to PG. It requires a divalent metal cation cofactor.

References:
PMID 15057822, PMID 22673903, PMID 15489334, PMID 15632090